One subsystem of AGORA2 Escherichia coli P0304777 9, a genome-scale metabolic model of Escherichia coli P0304777 9, version 2.01: 13 reactions and 12 genes.

- N6-(1,2-Dicarboxyethyl)-AMP <=> AMP + Fumarate in the cytosol. adenylsuccinate lyase (EC 4.3.2.2), encoded by ECP03047779_RS06215. Rhea 16856; KEGG R01083; MetaNetX MNXR95493.
- (S)-2-[5-Amino-1-(5-phospho-D-ribosyl)imidazole-4-carboxamido]succinate <=> 5-Amino-1-(5-Phospho-D-ribosyl)imidazole-4-carboxamide + Fumarate in the cytosol. adenylosuccinate lyase (EC 4.3.2.2), encoded by ECP03047779_RS06215. MetaNetX MNXR95494.
- 10-Formyltetrahydrofolate + 5-Amino-1-(5-Phospho-D-ribosyl)imidazole-4-carboxamide <=> 5-Formamido-1-(5-phospho-D-ribosyl)imidazole-4-carboxamide + 5,6,7,8-Tetrahydrofolate in the cytosol. Phosphoribosylaminoimidazolecarboxamide Formyltransferase (EC 2.1.2.3), encoded by 1116170.3.4208_12.peg. Rhea 22195; KEGG R04560; MetaNetX MNXR95639.
- Water + IMP <=> 5-Formamido-1-(5-phospho-D-ribosyl)imidazole-4-carboxamide in the cytosol. IMP Cyclohydrolase (EC 2.1.2.3, 3.5.4.10), encoded by 1116170.3.4208_12.peg. Rhea 18448; KEGG R01127; MetaNetX MNXR100783.
- L-glutamine + Water + 5-Phospho-alpha-D-ribose 1-diphosphate => L-glutamate + Diphosphate + 5-Phospho-beta-D-ribosylamine in the cytosol. Glutamine Phosphoribosyldiphosphate Amidotransferase (EC 2.4.2.14), encoded by 1116170.3.2432.peg. Rhea 14908; KEGG R01072; MetaNetX MNXR100287.
- ATP + Glycine + 5-Phospho-beta-D-ribosylamine => ADP + N1-(5-Phospho-D-ribosyl)glycinamide + proton + hydrogenphosphate in the cytosol. phosphoribosylglycinamide synthetase (EC 6.3.4.13), encoded by 1116170.3.4207.peg. MetaNetX MNXR69784.
- 10-Formyltetrahydrofolate + N1-(5-Phospho-D-ribosyl)glycinamide => N2-Formyl-N1-(5-phospho-D-ribosyl)glycinamide + proton + 5,6,7,8-Tetrahydrofolate in the cytosol. phosphoribosylglycinamide formyltransferase, irreversible (EC 2.1.2.2), encoded by 1116170.3.1979_4.peg or 1116170.3.2603_3.peg. MetaNetX MNXR2551.
- ATP + N2-Formyl-N1-(5-phospho-D-ribosyl)glycinamide + L-glutamine + Water => ADP + 2-(Formamido)-N1-(5-phospho-D-ribosyl)acetamidine + L-glutamate + proton + hydrogenphosphate in the cytosol. Phosphoribosylformylglycinamidine Synthase (EC 6.3.5.3), encoded by 1116170.3.2665_5_6.peg or 1116170.3.2665_5_6.peg. MetaNetX MNXR103165.
- ATP + 2-(Formamido)-N1-(5-phospho-D-ribosyl)acetamidine => ADP + 5-amino-1-(5-phospho-D-ribosyl)imidazole + 2 proton + hydrogenphosphate in the cytosol. phosphoribosylaminoimidazole synthase (EC 6.3.3.1), encoded by 1116170.3.2602_8.peg. MetaNetX MNXR103157.
- 5-amino-1-(5-phospho-D-ribosyl)imidazole + ATP + Bicarbonate => 5-amino-1-(5-phospho-D-ribosyl)imidazole-4-carboxylate + ADP + proton + hydrogenphosphate in the cytosol. Phosphoribosylaminoimidazole carboxylase (EC 4.1.1.21), encoded by 1116170.3.520_9.peg. MetaNetX MNXR79878.
- 5-amino-1-(5-phospho-D-ribosyl)imidazole-4-carboxylate + L-aspartate + ATP => (S)-2-[5-Amino-1-(5-phospho-D-ribosyl)imidazole-4-carboxamido]succinate + ADP + proton + hydrogenphosphate in the cytosol. phosphoribosylaminoimidazolesuccinocarboxamide synthase (EC 6.3.2.6), encoded by 1116170.3.2576_10.peg. MetaNetX MNXR103158.
- ATP + Formate + N1-(5-Phospho-D-ribosyl)glycinamide => ADP + N2-Formyl-N1-(5-phospho-D-ribosyl)glycinamide + proton + hydrogenphosphate in the cytosol. GAR transformylase-T (EC 2.1.2.-), encoded by ECP03047779_RS10105. MetaNetX MNXR2552.
- ATP + Inosine => ADP + proton + IMP in the cytosol. Insosine Kinase (EC 2.7.1.73), encoded by ECP03047779_RS02370. Rhea 21143; KEGG R01131; MetaNetX MNXR100845.

Subsystem: Purine synthesis